One subsystem of HOT1A3_Genbank_annotations_parsed_by_Pathway_Tools_gapfill_model_SEED_model (wosnat/HOT1A3-model), a genome-scale metabolic model of an organism or community that the file does not name: 3 reactions and 2 genes.
The model file names no subsystems; reactions are grouped by the subsystem or pathway that their identifiers have in BiGG, VMH, KEGG or MetaCyc, so a group may be only a fragment of its pathway.

1. L aspartate 1 carboxy lyase beta alanine forming, EC 4.1.1.11, 4.1.1.15
   L-Aspartate + H+ -> CO2 + beta-Alanine  (cytosol_0)
   Genes: unknown gene

2. 3 aminopropanal NAD plus oxidoreductase, EC 1.2.1.-, 1.2.1.19, 1.2.1.3
   NADH + 2 H+ + beta-Alanine <-> H2O + NAD + 3-Aminopropanal  (cytosol_0)
   Genes: ACZ81_RS14055

3. Pantoate beta alanine ligase AMP forming, EC 6.3.2.1
   ATP + beta-Alanine + Pantoate -> PPi + AMP + 2 H+ + PAN  (cytosol_0)
   Genes: ACZ81_RS17830

Subsystem: beta-Alanine metabolism